Cholesterol metabolism in Alistipes sp cv1 ERR1022444
Subsystem of AGORA2 Alistipes sp cv1 ERR1022444, a genome-scale metabolic model of Alistipes sp cv1 ERR1022444, version 2.01. It holds 5 reactions and 5 genes.

1. Dimethylallyltranstransferase (DMATT), EC 2.5.1.1
   Dimethylallyl diphosphate + Isopentenyl diphosphate → Geranyl diphosphate + Diphosphate  (cytosol)
   Genes: Alistipes_sp_cv1_ERR1022444.RAST.CDS.5305

2. Geranyltranstransferase (GRTT), EC 2.5.1.10
   Geranyl diphosphate + Isopentenyl diphosphate → Farnesyl diphosphate + Diphosphate  (cytosol)
   Genes: Alistipes_sp_cv1_ERR1022444.RAST.CDS.5305 or Alistipes_sp_cv1_ERR1022444.RAST.CDS.6133

3. Farnesyltranstransferase (FRTT), EC 2.5.1.29
   Farnesyl diphosphate + Isopentenyl diphosphate → 2-trans,6-trans,10-trans-geranylgeranyl diphosphate(3-) + Diphosphate  (cytosol)
   Genes: Alistipes_sp_cv1_ERR1022444.RAST.CDS.5344

4. Farnesyltranstransferase (Trans, Trans, Cis-Geranylgeranyl Diphosphate-Generating) (FT), EC 2.5.1.-
   Farnesyl diphosphate + Isopentenyl diphosphate → Diphosphate + trans,trans,cis-Geranylgeranyl diphosphate  (cytosol)
   Genes: Alistipes_sp_cv1_ERR1022444.RAST.CDS.1985 or Alistipes_sp_cv1_ERR1022444.RAST.CDS.5884

5. Octaprenyl pyrophosphate synthase (OCTDPS), EC 2.5.1.90
   Farnesyl diphosphate + 5 Isopentenyl diphosphate → all-trans-Octaprenyl diphosphate + 5 Diphosphate  (cytosol)
   Genes: Alistipes_sp_cv1_ERR1022444.RAST.CDS.5305

Genes: Alistipes_sp_cv1_ERR1022444.RAST.CDS.5305, Alistipes_sp_cv1_ERR1022444.RAST.CDS.5344, Alistipes_sp_cv1_ERR1022444.RAST.CDS.1985, Alistipes_sp_cv1_ERR1022444.RAST.CDS.5884, Alistipes_sp_cv1_ERR1022444.RAST.CDS.6133